One subsystem of AGORA2 Vibrio parahaemolyticus AQ3810, a genome-scale metabolic model of Vibrio parahaemolyticus AQ3810, version 2.01: 4 reactions and 12 genes.

reaction | equation | compartment | EC | gene rule | PMID
Retinol Dehydrogenase (All-Trans) | NAD+ + All-trans-Retinol ⇌ H+ + NADH + All-trans-Retinal | cytosol | 1.1.1.1, 1.1.1.105 | D030_RS07020 or WP_005461954.1 or WP_005460396.1 or WP_031842457.1 or D030_RS08340 or WP_005459658.1 or D030_RS02075 or WP_005454895.1 or WP_050601918.1 | -
Retinol Isomerase (11-Cis) | All-trans-Retinol ⇌ 11-cis-retinol | cytosol | 5.2.1.7 | WP_005466271.1 | -
Long-Chain-Alcohol O-Fatty-Acyltransferase | Palmitoyl-CoA (n-C16:0CoA) + 11-cis-retinol ⇌ 11-Cis-Retinyl-Palmitate + CoA | cytosol | 2.3.1.75, 2.3.1.76, 2.3.1.135 | WP_031843407.1 or D030_RS21055 | -
Acyl-CoA:retinol O-acyltransferase | Acyl coenzyme A + All-trans-Retinol ⇌ Retinyl Ester + CoA + H+ | cytosol | - | D030_RS21055 or WP_031843407.1 | -

Genes: WP_031843407.1, D030_RS21055, D030_RS07020, WP_005461954.1, WP_005460396.1, WP_031842457.1, D030_RS08340, WP_005459658.1, D030_RS02075, WP_005454895.1, WP_050601918.1, WP_005466271.1

Subsystem: Vitamin A metabolism